Cardiolipin Biosynthesis CL(18:0/22:5(4Z,7Z,10Z,13Z,16Z)/22:6(4Z,7Z,10Z,13Z,16Z,19Z)/22:5(4Z,7Z,10Z,13Z,16Z)) (SMP0093799, PW094820)

Organism: Rattus norvegicus
Category: Metabolic

Description:
Cardiolipin (CL) is an important component of the inner mitochondrial membrane where it constitutes about 20% of the total lipid composition. It is essential for the optimal function of numerous enzymes that are involved in mitochondrial energy metabolism (Wikipedia). Cardiolipin biosynthesis occurs mainly in the mitochondria, but there also exists an alternative synthesis route for CDP-diacylglycerol that takes place in the endoplasmic reticulum. This second route may supplement this pathway. All membrane-localized enzymes are coloured dark green in the image. First, dihydroxyacetone phosphate (or glycerone phosphate) from glycolysis is used by the cytosolic enzyme glycerol-3-phosphate dehydrogenase [NAD(+)] to synthesize sn-glycerol 3-phosphate. Second, the mitochondrial outer membrane enzyme glycerol-3-phosphate acyltransferase esterifies an acyl-group to the sn-1 position of sn-glycerol 3-phosphate to form 1-acyl-sn-glycerol 3-phosphate (lysophosphatidic acid or LPA). Third, the enzyme 1-acyl-sn-glycerol-3-phosphate acyltransferase converts LPA into phosphatidic acid (PA or 1,2-diacyl-sn-glycerol 3-phosphate) by esterifying an acyl-group to the sn-2 position of the glycerol backbone. PA is then transferred to the inner mitochondrial membrane to continue cardiolipin synthesis. Fourth, magnesium-dependent phosphatidate cytidylyltransferase catalyzes the conversion of PA into CDP-diacylglycerol. Fifth, CDP-diacylglycerol--glycerol-3-phosphate 3-phosphatidyltransferase synthesizes phosphatidylglycerophosphate (PGP). Sixth, phosphatidylglycerophosphatase and protein-tyrosine phosphatase dephosphorylates PGP to form phosphatidylglycerol (PG). Last, cardiolipin synthase catalyzes the synthesis of cardiolipin by transferring a phosphatidyl group from a second CDP-diacylglycerol to PG. It requires a divalent metal cation cofactor.

Proteins:
Phosphatidate cytidylyltransferase (Cds2, G3V8W2); Phosphatidylglycerophosphatase and protein-tyrosine phosphatase 1 (Ptpmt1, G3V7B6); CDP-diacylglycerol--glycerol-3-phosphate 3-phosphatidyltransferase (Pgs1, D4A5W8); Cardiolipin synthase (CMP-forming) (Crls1, Q5U2V5); Glycerol-3-phosphate dehydrogenase [NAD(+)] (Gpd1l, D3ZAP9); Glycerol-3-phosphate acyltransferase 2, mitochondrial (Gpat2, D3ZI76); 1-acylglycerol-3-phosphate O-acyltransferase 1

Metabolites:
CDP-DG(18:0/22:5(4Z,7Z,10Z,13Z,16Z)); CDP-DG(22:6(4Z,7Z,10Z,13Z,16Z,19Z)/22:5(4Z,7Z,10Z,13Z,16Z)); CL(18:0/22:5(4Z,7Z,10Z,13Z,16Z)/22:6(4Z,7Z,10Z,13Z,16Z,19Z)/22:5(4Z,7Z,10Z,13Z,16Z)); Coenzyme A; Cytidine monophosphate; Cytidine triphosphate; Dihydroxyacetone phosphate; Glycerol 3-phosphate; Hydrogen Ion; LPA(18:0/0:0); NAD; NADH; Osbondoyl-CoA; PA(18:0/22:5(4Z,7Z,10Z,13Z,16Z)); PG(18:0/22:5(4Z,7Z,10Z,13Z,16Z)); PGP(18:0/22:5(4Z,7Z,10Z,13Z,16Z)); Phosphate; Pyrophosphate; Stearoyl-CoA; Water

Reactions and transport:
1. NADH + Dihydroxyacetone phosphate + Hydrogen Ion => NAD + Glycerol 3-phosphate; catalyst: Glycerol-3-phosphate dehydrogenase [NAD(+)], cytoplasmic (Gpd1l)
2. Stearoyl-CoA + Glycerol 3-phosphate => Coenzyme A + LPA(18:0/0:0); catalyst: Glycerol-3-phosphate acyltransferase 2, mitochondrial (Gpat2)
3. Osbondoyl-CoA + LPA(18:0/0:0) => Coenzyme A + PA(18:0/22:5(4Z,7Z,10Z,13Z,16Z)); catalyst: 1-acylglycerol-3-phosphate O-acyltransferase 1
4. Transport: PA(18:0/22:5(4Z,7Z,10Z,13Z,16Z)) [Mitochondrial Outer Membrane] => PA(18:0/22:5(4Z,7Z,10Z,13Z,16Z)) [Mitochondrial Inner Membrane]
5. Cytidine triphosphate + PA(18:0/22:5(4Z,7Z,10Z,13Z,16Z)) => CDP-DG(18:0/22:5(4Z,7Z,10Z,13Z,16Z)) + Pyrophosphate; catalyst: Phosphatidate cytidylyltransferase (Cds2); EC 2.7.7.41
6. CDP-DG(18:0/22:5(4Z,7Z,10Z,13Z,16Z)) + Glycerol 3-phosphate => Cytidine monophosphate + PGP(18:0/22:5(4Z,7Z,10Z,13Z,16Z)); catalyst: CDP-diacylglycerol--glycerol-3-phosphate 3-phosphatidyltransferase (Pgs1); EC 2.7.8.5
7. Water + PGP(18:0/22:5(4Z,7Z,10Z,13Z,16Z)) => PG(18:0/22:5(4Z,7Z,10Z,13Z,16Z)) + Phosphate; catalyst: Phosphatidylglycerophosphatase and protein-tyrosine phosphatase 1 (Ptpmt1)
8. PG(18:0/22:5(4Z,7Z,10Z,13Z,16Z)) + CDP-DG(22:6(4Z,7Z,10Z,13Z,16Z,19Z)/22:5(4Z,7Z,10Z,13Z,16Z)) => Cytidine monophosphate + CL(18:0/22:5(4Z,7Z,10Z,13Z,16Z)/22:6(4Z,7Z,10Z,13Z,16Z,19Z)/22:5(4Z,7Z,10Z,13Z,16Z)); catalyst: Cardiolipin synthase (CMP-forming) (Crls1)

Linked pathways:
Glycolysis via Dihydroxyacetone phosphate